Carnobacterium_maltaromaticum_S47_bc42__testmultiplegenomes.RAST.fbamodel (TheMEMOLab/SalmonMicrobialGenomeAtlas_SMGA): Vitamin B6 metabolism
Organism: Carnobacterium maltaromaticum
7 reactions and 9 genes.
The model file names no subsystems; reactions are grouped by the subsystem or pathway that their identifiers have in BiGG, VMH, KEGG or MetaCyc, so a group may be only a fragment of its pathway.

reaction | equation | compartment | EC | gene rule | PMID
O-Phospho-4-hydroxy-L-threonine phospho-lyase (adding water) | H2O + 4-(Phosphonooxy)-threonine -> Phosphate + 4-Hydroxy-L-threonine | cytosol_0 | 4.2.3.1 | Carnobacterium_maltaromaticum_S47_bc42__testmultiplegenomes.RAST.CDS.332 or Carnobacterium_maltaromaticum_S47_bc42__testmultiplegenomes.RAST.CDS.331 | -
ATP pyridoxine 5 phosphotransferase | ATP + Pyridoxol -> ADP + H+ + Pyridoxine phosphate | cytosol_0 | 2.7.1.-, 2.7.1.35 | Carnobacterium_maltaromaticum_S47_bc42__testmultiplegenomes.RAST.CDS.894 or Carnobacterium_maltaromaticum_S47_bc42__testmultiplegenomes.RAST.CDS.893 | -
ATP:pyridoxal 5'-phosphotransferase | ATP + PM -> ADP + H+ + Pyridoxamine phosphate | cytosol_0 | 2.7.1.35 | (Carnobacterium_maltaromaticum_S47_bc42__testmultiplegenomes.RAST.CDS.893 or Carnobacterium_maltaromaticum_S47_bc42__testmultiplegenomes.RAST.CDS.894) or Carnobacterium_maltaromaticum_S47_bc42__testmultiplegenomes.RAST.CDS.680 | -
Pyridoxal 5 phosphate synthase | L-Glutamine + Glyceraldehyde3-phosphate + D-Ribulose5-phosphate -> 3 H2O + Phosphate + Pyridoxal phosphate + L-Glutamate + H+ | cytosol_0 | - | Carnobacterium_maltaromaticum_S47_bc42__testmultiplegenomes.RAST.CDS.2582 or Carnobacterium_maltaromaticum_S47_bc42__testmultiplegenomes.RAST.CDS.2581 | -
pyridoxal-5'-phosphate phosphohydrolase | H2O + Pyridoxal phosphate -> Phosphate + Pyridoxal | cytosol_0 | 3.1.3.74 | Carnobacterium_maltaromaticum_S47_bc42__testmultiplegenomes.RAST.CDS.1528 | -
ATP:pyridoxal 5'-phosphotransferase | ATP + Pyridoxal -> ADP + Pyridoxal phosphate + H+ | cytosol_0 | 2.7.1.35 | (Carnobacterium_maltaromaticum_S47_bc42__testmultiplegenomes.RAST.CDS.894 or Carnobacterium_maltaromaticum_S47_bc42__testmultiplegenomes.RAST.CDS.893) or Carnobacterium_maltaromaticum_S47_bc42__testmultiplegenomes.RAST.CDS.680 | -
O-Phospho-4-hydroxy-L-threonine:2-oxoglutarate aminotransferase | 2-Oxoglutarate + 4-(Phosphonooxy)-threonine <-> L-Glutamate + 2-Oxo-3-hydroxy-4-phosphobutanoate | cytosol_0 | 2.6.1.52 | Carnobacterium_maltaromaticum_S47_bc42__testmultiplegenomes.RAST.CDS.1037 | -

Genes: Carnobacterium_maltaromaticum_S47_bc42__testmultiplegenomes.RAST.CDS.1528, Carnobacterium_maltaromaticum_S47_bc42__testmultiplegenomes.RAST.CDS.894, Carnobacterium_maltaromaticum_S47_bc42__testmultiplegenomes.RAST.CDS.893, Carnobacterium_maltaromaticum_S47_bc42__testmultiplegenomes.RAST.CDS.680, Carnobacterium_maltaromaticum_S47_bc42__testmultiplegenomes.RAST.CDS.332, Carnobacterium_maltaromaticum_S47_bc42__testmultiplegenomes.RAST.CDS.331, Carnobacterium_maltaromaticum_S47_bc42__testmultiplegenomes.RAST.CDS.2582, Carnobacterium_maltaromaticum_S47_bc42__testmultiplegenomes.RAST.CDS.2581, Carnobacterium_maltaromaticum_S47_bc42__testmultiplegenomes.RAST.CDS.1037